Pseudomonas_putida_GB-1_SEED_model (yw595/SEED): Butanol Biosynthesis
Organism: Pseudomonas putida
3 reactions and 10 genes.

1. (S)-3-Hydroxybutanoyl-CoA hydro-lyase (rxn02167), EC 4.2.1.17
   (S)-3-Hydroxybutyryl-CoA <-> H2O + Crotonyl-CoA  (cytosol)
   Genes: (peg.1663) or (peg.2159) or (peg.2165)

2. Butanoyl-CoA:(acceptor) 2,3-oxidoreductase (rxn00868), EC 1.3.1.44
   NADH + H+ + Crotonyl-CoA -> NAD + Butyryl-CoA  (cytosol)
   Genes: (peg.1457) or (peg.1829) or (peg.2166) or (peg.2259) or (peg.2419) or (peg.2521)

3. (S)-3-Hydroxybutanoyl-CoA:NADP+ oxidoreductase (rxn01452), EC 1.1.1.157
   NADP + (S)-3-Hydroxybutyryl-CoA <-> NADPH + H+ + Acetoacetyl-CoA  (cytosol)
   Genes: peg.2133